One subsystem of kegg_model (ArnaudBelcour/kegg2bipartitegraph), a genome-scale metabolic model of an organism or community that the file does not name: 3 reactions and 5 genes.

- L-Ornithine => D-Ornithine in the cytosol. ornithine racemase, encoded by K21898 or K25316 or K25317.
- D-Ornithine + Citrate + ATP => N5-Citryl-D-ornithine + AMP + Diphosphate in the cytosol. D-ornithine:citrate ligase (AMP-forming), encoded by K23446.
- N5-Citryl-D-ornithine + Citrate + ATP => Staphyloferrin A + AMP + Diphosphate in the cytosol. N5-[(S)-citryl]-D-ornithine:citrate ligase (AMP, staphyloferrin A-forming), encoded by K23447.

Subsystem: Staphyloferrin A biosynthesis, L-ornithine => staphyloferrin A